Cardiolipin Biosynthesis CL(16:0/a-21:0/25:0/25:0) (SMP0208524)

Organism: Homo sapiens
Category: Metabolite Pathway / Metabolic

Description
Cardiolipin (CL) is an important component of the inner mitochondrial membrane where it constitutes about 20% of the total lipid composition. It is essential for the optimal function of numerous enzymes that are involved in mitochondrial energy metabolism (Wikipedia). Cardiolipin biosynthesis occurs mainly in the mitochondria, but there also exists an alternative synthesis route for CDP-diacylglycerol that takes place in the endoplasmic reticulum. This second route may supplement this pathway. All membrane-localized enzymes are coloured dark green in the image. First, dihydroxyacetone phosphate (or glycerone phosphate) from glycolysis is used by the cytosolic enzyme glycerol-3-phosphate dehydrogenase [NAD(+)] to synthesize sn-glycerol 3-phosphate. Second, the mitochondrial outer membrane enzyme glycerol-3-phosphate acyltransferase esterifies an acyl-group to the sn-1 position of sn-glycerol 3-phosphate to form 1-acyl-sn-glycerol 3-phosphate (lysophosphatidic acid or LPA). Third, the enzyme 1-acyl-sn-glycerol-3-phosphate acyltransferase converts LPA into phosphatidic acid (PA or 1,2-diacyl-sn-glycerol 3-phosphate) by esterifying an acyl-group to the sn-2 position of the glycerol backbone. PA is then transferred to the inner mitochondrial membrane to continue cardiolipin synthesis. Fourth, magnesium-dependent phosphatidate cytidylyltransferase catalyzes the conversion of PA into CDP-diacylglycerol. Fifth, CDP-diacylglycerol--glycerol-3-phosphate 3-phosphatidyltransferase synthesizes phosphatidylglycerophosphate (PGP). Sixth, phosphatidylglycerophosphatase and protein-tyrosine phosphatase dephosphorylates PGP to form phosphatidylglycerol (PG). Last, cardiolipin synthase catalyzes the synthesis of cardiolipin by transferring a phosphatidyl group from a second CDP-diacylglycerol to PG. It requires a divalent metal cation cofactor.

Reactions among these elements
1. Dihydroxyacetone phosphate + NADH => Glycerol 3-phosphate + NAD; enzyme: Glycerol-3-phosphate dehydrogenase [NAD(+)], cytoplasmic (GPD1)

Proteins
Glycerol-3-phosphate dehydrogenase [NAD(+)], cytoplasmic (GPD1, P21695); 1-Acyl-sn-glycerol-3-phosphate acyltransferase epsilon (AGPAT5, Q9NUQ2); Phosphatidate cytidylyltransferase 2 (CDS2, O95674); CDP-diacylglycerol--glycerol-3-phosphate 3-phosphatidyltransferase, mitochondrial (PGS1, Q32NB8); Phosphatidylglycerophosphatase and protein-tyrosine phosphatase 1 (PTPMT1, Q8WUK0); Cardiolipin synthase (CRLS1, Q9UJA2); Glycerol-3-phosphate acyltransferase

Genes in the diagram
GPAM

Metabolites
Anteisoheneicosanoyl-CoA; CDP-DG(25:0/25:0); Coenzyme A; Cytidine monophosphate; Cytidine triphosphate; Dihydroxyacetone phosphate; Glycerol 3-phosphate; Hydrogen Ion; LysoPA(16:0/0:0); NAD; NADH; PG(16:0/16:0); Phosphate; Pyrophosphate; Water

References
PMID 16678169, PMID 21173190, PMID 22409430, PMID 16460752, PMID 24549054, PMID 7772607, PMID 14702039, PMID 17974005